Oxidative Phosphorylation in an organism or community that the file does not name
Subsystem of Halomonas_RAST (EnuhBlaise/Halomonas-elongata-Genome-Scale-Model), a genome-scale metabolic model of an organism or community that the file does not name. It holds 35 reactions and 58 genes.
The model file names no subsystems; reactions are grouped by the subsystem or pathway that their identifiers have in BiGG, VMH, KEGG or MetaCyc, so a group may be only a fragment of its pathway.

- ADP [cytosol] + Phosphate [cytosol] + 4 H+ [periplasm] → ATP [cytosol] + 3 H+ [cytosol] + H2O [cytosol]. ATP synthase (four protons for one ATP) (periplasm) (EC 3.6.3.14), encoded by (fig_6666666_879901_peg_675 and fig_6666666_879901_peg_676 and fig_6666666_879901_peg_677 and fig_6666666_879901_peg_680 and fig_6666666_879901_peg_681) or (fig_6666666_879901_peg_674 and fig_6666666_879901_peg_675 and fig_6666666_879901_peg_676 and fig_6666666_879901_peg_677 and fig_6666666_879901_peg_678 and fig_6666666_879901_peg_679 and fig_6666666_879901_peg_680 and fig_6666666_879901_peg_681).
- 2 H+ [cytosol] + 0.5 O2 [cytosol] + Ubiquinol-8 [cytosol] → H2O [cytosol] + Ubiquinone-8 [cytosol] + 2 H+ [periplasm]. Cytochrome oxidase bd (ubiquinol-8: 2 protons) (periplasm), encoded by fig_6666666_879901_peg_368 and fig_6666666_879901_peg_369.
- 2.5 H+ [cytosol] + 0.5 O2 [cytosol] + Ubiquinol-8 [cytosol] → H2O [cytosol] + Ubiquinone-8 [cytosol] + 2.5 H+ [extracellular space]. Cytochrome oxidase bo3 (ubiquinol-8: 2.5 protons), encoded by fig_6666666_879901_peg_2217 and fig_6666666_879901_peg_2218 and fig_6666666_879901_peg_2219 and fig_6666666_879901_peg_2220.
- 4 H+ [cytosol] + 0.5 O2 [cytosol] + Ubiquinol-8 [cytosol] → H2O [cytosol] + Ubiquinone-8 [cytosol] + 4 H+ [periplasm]. Cytochrome oxidase bo3 (ubiquinol-8: 4 protons) (periplasm), encoded by fig_6666666_879901_peg_2220 or (fig_6666666_879901_peg_2217 and fig_6666666_879901_peg_2218) or (fig_6666666_879901_peg_2217 and fig_6666666_879901_peg_2218 and fig_6666666_879901_peg_2219) or (fig_6666666_879901_peg_2217 and fig_6666666_879901_peg_2218 and fig_6666666_879901_peg_2220) or (fig_6666666_879901_peg_2217 and fig_6666666_879901_peg_2218 and fig_6666666_879901_peg_2219 and fig_6666666_879901_peg_2220).
- Glycerol 3-phosphate + Ubiquinone-8 → Dihydroxyacetone phosphate + Ubiquinol-8 in the cytosol. Glycerol-3-phosphate dehydrogenase (ubiquinone-8), encoded by fig_6666666_879901_peg_15 or fig_6666666_879901_peg_3185.
- Ubiquinone-8 [cytosol] + D-Glucose [periplasm] + H2O [periplasm] → Ubiquinol-8 [cytosol] + D-Gluconate [periplasm] + H+ [periplasm]. Glucose dehydrogenase (ubiquinone-8 as acceptor) (periplasm), encoded by fig_6666666_879901_peg_2019 or fig_6666666_879901_peg_3337.
- L-Lactate + Ubiquinone-8 → Pyruvate + Ubiquinol-8 in the cytosol. L-Lactate dehydrogenase (ubiquinone) (EC 1.1.2.3), encoded by fig_6666666_879901_peg_2591 or fig_6666666_879901_peg_840.
- H+ + Nicotinamide adenine dinucleotide - reduced + Ubiquinone-8 → Nicotinamide adenine dinucleotide + Ubiquinol-8 in the cytosol. NADH dehydrogenase (ubiquinone-8 ), encoded by fig_6666666_879901_peg_1787 or fig_6666666_879901_peg_519.
- H+ + Nicotinamide adenine dinucleotide phosphate - reduced + Ubiquinone-8 → Nicotinamide adenine dinucleotide phosphate + Ubiquinol-8 in the cytosol. NADPH Quinone Reductase (Ubiquinone-8), encoded by fig_6666666_879901_peg_1080 or fig_6666666_879901_peg_2386 or fig_6666666_879901_peg_3748.
- Nicotinamide adenine dinucleotide + Nicotinamide adenine dinucleotide phosphate - reduced → Nicotinamide adenine dinucleotide - reduced + Nicotinamide adenine dinucleotide phosphate in the cytosol. NAD transhydrogenase (EC 1.6.1.3), encoded by fig_6666666_879901_peg_472 and fig_6666666_879901_peg_473.
- 2 H+ [cytosol] + Nitrate [cytosol] + Ubiquinol-8 [cytosol] → H2O [cytosol] + Nitrite [cytosol] + Ubiquinone-8 [cytosol] + 2 H+ [extracellular space]. Nitrate reductase (Ubiquinol-8), encoded by fig_6666666_879901_peg_3820 and fig_6666666_879901_peg_3821 and fig_6666666_879901_peg_3822 and fig_6666666_879901_peg_3823.
- 5 H+ + 3 Nicotinamide adenine dinucleotide - reduced + Nitrite → 2 H2O + 3 Nicotinamide adenine dinucleotide + Ammonium in the cytosol. Nitrite Reductase (NADH) (EC 1.7.1.4), encoded by fig_6666666_879901_peg_2113 or fig_6666666_879901_peg_406 or (fig_6666666_879901_peg_2111 and fig_6666666_879901_peg_2112).
- 2 H+ [cytosol] + Nitrate [cytosol] + Ubiquinol-8 [cytosol] → H2O [cytosol] + Nitrite [cytosol] + Ubiquinone-8 [cytosol] + 2 H+ [periplasm]. Nitrate reductase (Ubiquinol-8) (periplasm), encoded by (fig_6666666_879901_peg_3820 and fig_6666666_879901_peg_3821 and fig_6666666_879901_peg_3822) or (fig_6666666_879901_peg_3820 and fig_6666666_879901_peg_3822 and fig_6666666_879901_peg_3823) or (fig_6666666_879901_peg_3820 and fig_6666666_879901_peg_3821 and fig_6666666_879901_peg_3822 and fig_6666666_879901_peg_3823).
- H+ + Nicotinamide adenine dinucleotide phosphate - reduced + Ubiquinone → Nicotinamide adenine dinucleotide phosphate + Ubiquinol in the cytosol. QRr, encoded by fig_6666666_879901_peg_2816.
- Ubiquinone-8 + Succinate → Fumarate + Ubiquinol-8 in the cytosol. Succinate dehydrogenase (irreversible), encoded by fig_6666666_879901_peg_3517 and fig_6666666_879901_peg_3518 and fig_6666666_879901_peg_3519 and fig_6666666_879901_peg_3520.
- Nicotinamide adenine dinucleotide - reduced [cytosol] + Nicotinamide adenine dinucleotide phosphate [cytosol] + 2 H+ [extracellular space] → 2 H+ [cytosol] + Nicotinamide adenine dinucleotide [cytosol] + Nicotinamide adenine dinucleotide phosphate - reduced [cytosol]. NAD(P) transhydrogenase (EC 1.6.1.1), encoded by fig_6666666_879901_peg_472 and fig_6666666_879901_peg_473.
- Nicotinamide adenine dinucleotide - reduced [cytosol] + Nicotinamide adenine dinucleotide phosphate [cytosol] + 2 H+ [periplasm] → 2 H+ [cytosol] + Nicotinamide adenine dinucleotide [cytosol] + Nicotinamide adenine dinucleotide phosphate - reduced [cytosol]. NAD(P) transhydrogenase (periplasm) (EC 1.6.1.1), encoded by fig_6666666_879901_peg_472 and fig_6666666_879901_peg_473.
- H+ + Nicotinamide adenine dinucleotide phosphate - reduced + Oxidized thioredoxin → Nicotinamide adenine dinucleotide phosphate + Reduced thioredoxin in the cytosol. Thioredoxin reductase (NADPH) (EC 1.8.1.9), encoded by fig_6666666_879901_peg_1480 or fig_6666666_879901_peg_2301 or fig_6666666_879901_peg_4059 or (fig_6666666_879901_peg_1480 and fig_6666666_879901_peg_2301) or (fig_6666666_879901_peg_2301 and fig_6666666_879901_peg_2925).
- 0.5 O2 + 2 Ferrocytochrome c C42H53FeN8O6S2 → H2O + 2 Ferricytochrome c in the cytosol. CYO1b, encoded by (fig_6666666_879901_peg_2797 and fig_6666666_879901_peg_2799 and fig_6666666_879901_peg_2800) or (fig_6666666_879901_peg_2797 and fig_6666666_879901_peg_2798 and fig_6666666_879901_peg_2799 and fig_6666666_879901_peg_2800) or (fig_6666666_879901_peg_315 and fig_6666666_879901_peg_316 and fig_6666666_879901_peg_317 and fig_6666666_879901_peg_318).
- 2 H+ [cytosol] + Ubiquinol-8 [cytosol] + 2 Ferricytochrome c [cytosol] → Ubiquinone-8 [cytosol] + 2 H+ [periplasm] + 2 Ferrocytochrome c C42H53FeN8O6S2 [cytosol]. CYO1 KT, encoded by fig_6666666_879901_peg_3644 and fig_6666666_879901_peg_3645 and fig_6666666_879901_peg_3646.
- 2 H+ [cytosol] + Menaquinol 8 [cytosol] + 0.5 O2 [cytosol] → H2O [cytosol] + Menaquinone 8 [cytosol] + 2 H+ [periplasm]. Cytochrome oxidase bd (menaquinol-8: 2 protons) (periplasm), encoded by fig_6666666_879901_peg_1548 and fig_6666666_879901_peg_366.
- Glycerol 3-phosphate + Menaquinone 8 → Dihydroxyacetone phosphate + Menaquinol 8 in the cytosol. Glycerol-3-phosphate dehydrogenase (menaquinone-8), encoded by fig_6666666_879901_peg_3185.
- 2 H+ [cytosol] + Menaquinol 8 [cytosol] + Nitrate [cytosol] → H2O [cytosol] + Menaquinone 8 [cytosol] + Nitrite [cytosol] + 2 H+ [extracellular space]. Nitrate reductase (Menaquinol-8), encoded by fig_6666666_879901_peg_3820 and fig_6666666_879901_peg_3821 and fig_6666666_879901_peg_3822 and fig_6666666_879901_peg_3823.
- L-Lactate + Menaquinone 8 → Menaquinol 8 + Pyruvate in the cytosol. L-Lactate dehydrogenase (menaquinone) (EC 1.1.2.3), encoded by fig_6666666_879901_peg_2591 or fig_6666666_879901_peg_840.
- 2 H+ [cytosol] + Menaquinol 8 [cytosol] + Nitrate [cytosol] → H2O [cytosol] + Menaquinone 8 [cytosol] + Nitrite [cytosol] + 2 H+ [periplasm]. Nitrate reductase (Menaquinol-8) (periplasm), encoded by (fig_6666666_879901_peg_3820 and fig_6666666_879901_peg_3821 and fig_6666666_879901_peg_3822) or (fig_6666666_879901_peg_3820 and fig_6666666_879901_peg_3822 and fig_6666666_879901_peg_3823) or (fig_6666666_879901_peg_3820 and fig_6666666_879901_peg_3821 and fig_6666666_879901_peg_3822 and fig_6666666_879901_peg_3823).
- H+ + Menaquinone 8 + Nicotinamide adenine dinucleotide - reduced → Menaquinol 8 + Nicotinamide adenine dinucleotide in the cytosol. NADH dehydrogenase (menaquinone-8 & 0 protons), encoded by fig_6666666_879901_peg_1787 or fig_6666666_879901_peg_227 or fig_6666666_879901_peg_519.
- 3 H+ [cytosol] + Menaquinone 8 [cytosol] + Nicotinamide adenine dinucleotide - reduced [cytosol] → Menaquinol 8 [cytosol] + Nicotinamide adenine dinucleotide [cytosol] + 2 H+ [extracellular space]. NADH dehydrogenase (menaquinone-8 & 2 protons) (EC 1.6.5.3), encoded by fig_6666666_879901_peg_1787.
- H+ + Menaquinone 8 + Nicotinamide adenine dinucleotide phosphate - reduced → Menaquinol 8 + Nicotinamide adenine dinucleotide phosphate in the cytosol. NADPH Quinone Reductase (Menaquinone-8), encoded by fig_6666666_879901_peg_1080 or fig_6666666_879901_peg_227 or fig_6666666_879901_peg_2386.
- 2-Demethylmenaquinol 8 [cytosol] + Dimethyl sulfoxide [periplasm] → 2-Demethylmenaquinone 8 [cytosol] + Dimethyl sulfide [periplasm] + H2O [periplasm]. Dimethyl sulfoxide reductase (Demethylmenaquinol 8) (periplasm), no gene assigned.
- 2-Demethylmenaquinone 8 + Glycerol 3-phosphate → 2-Demethylmenaquinol 8 + Dihydroxyacetone phosphate in the cytosol. Glycerol-3-phosphate dehydrogenase (demethylmenaquinone-8) (EC 1.1.99.5), encoded by fig_6666666_879901_peg_3185.
- 2-Demethylmenaquinol 8 [cytosol] + Tetrathionate [periplasm] → 2-Demethylmenaquinone 8 [cytosol] + 2 H+ [periplasm] + 2 Thiosulfate [periplasm]. Tetrathionate Dehydrogenase Demethylmenaquinol 8 periplasm, no gene assigned.
- 2-Demethylmenaquinone 8 [cytosol] + 3.8 H+ [cytosol] + Nicotinamide adenine dinucleotide - reduced [cytosol] → 2-Demethylmenaquinol 8 [cytosol] + Nicotinamide adenine dinucleotide [cytosol] + 2.8 H+ [extracellular space]. NADH dehydrogenase (demethylmenaquinone-8 & 2.8 protons) (EC 1.6.5.3), encoded by fig_6666666_879901_peg_1787.
- 2-Demethylmenaquinol 8 [cytosol] + H+ [periplasm] + Trimethylamine N-oxide [periplasm] → 2-Demethylmenaquinone 8 [cytosol] + H2O [periplasm] + Trimethylamine [periplasm]. Trimethylamine N-oxide reductase (demethylmenaquinol 8) (periplasm), no gene assigned.
- 2-Demethylmenaquinone 8 + H+ + Nicotinamide adenine dinucleotide - reduced → 2-Demethylmenaquinol 8 + Nicotinamide adenine dinucleotide in the cytosol. NADH dehydrogenase (demethylmenaquinone-8 & 0 protons), encoded by fig_6666666_879901_peg_1787 or fig_6666666_879901_peg_519.
- 2-Demethylmenaquinone 8 + H+ + Nicotinamide adenine dinucleotide phosphate - reduced → 2-Demethylmenaquinol 8 + Nicotinamide adenine dinucleotide phosphate in the cytosol. NADPH Quinone Reductase (2-Demethylmenaquinone-8), encoded by fig_6666666_879901_peg_1080 or fig_6666666_879901_peg_2386.